One subsystem of bin36_IDBA_re-assembly_contigs.fa_assembly.RAST.mdl (vicru93/Community-scale-metabolic-modelling-in-AD), a genome-scale metabolic model of an organism or community that the file does not name: 10 reactions and 9 genes.
The model file names no subsystems; reactions are grouped by the subsystem or pathway that their identifiers have in BiGG, VMH, KEGG or MetaCyc, so a group may be only a fragment of its pathway.

reaction | equation | compartment | EC | gene rule | PMID
glycine oxidase | Glycine => 3 H+ + Iminoglycine | cytosol | 1.4.3.19 | bin36_IDBA_re-assembly_contigs.fa_assembly.RAST.CDS.106 and bin36_IDBA_re-assembly_contigs.fa_assembly.RAST.CDS.106_mRNA | -
Thiamin hydrolase | H2O + Thiamin => H+ + Toxopyrimidine + 4-Methyl-5--2-hydroxyethyl-thiazole | cytosol | 3.5.99.2 | bin36_IDBA_re-assembly_contigs.fa_assembly.RAST.CDS.1372 | -
ATP:4-amino-5-hydroxymethyl-2-methylpyrimidine 5-phosphotransferase | ATP + Toxopyrimidine => ADP + H+ + 4-Amino-5-phosphomethyl-2-methylpyrimidine | cytosol | 2.7.1.49 | bin36_IDBA_re-assembly_contigs.fa_assembly.RAST.CDS.1372 | -
ATP:4-amino-2-methyl-5-phosphomethylpyrimidine phosphotransferase | ATP + H+ + 4-Amino-5-phosphomethyl-2-methylpyrimidine => ADP + 4-Amino-2-methyl-5-diphosphomethylpyrimidine | cytosol | 2.7.4.7 | bin36_IDBA_re-assembly_contigs.fa_assembly.RAST.CDS.1372 | -
2-methyl-4-amino-5-hydroxymethylpyrimidine-diphosphate:4-methyl-5-(2-phosphoethyl)-thiazole 2-methyl-4-aminopyridine-5-methenyltransferase | 4-Methyl-5--2-phosphoethyl-thiazole + 4-Amino-2-methyl-5-diphosphomethylpyrimidine => PPi + Thiamine phosphate | cytosol | 2.5.1.3 | bin36_IDBA_re-assembly_contigs.fa_assembly.RAST.CDS.107_mRNA and bin36_IDBA_re-assembly_contigs.fa_assembly.RAST.CDS.107 | -
thiamine-phosphate diphosphorylase | 2 H+ + 4-Amino-2-methyl-5-diphosphomethylpyrimidine + 2-(2-Carboxy-4-methylthiazol-5-yl)ethyl phosphate => CO2 + PPi + Thiamine phosphate | cytosol | 2.5.1.3 | bin36_IDBA_re-assembly_contigs.fa_assembly.RAST.CDS.107_mRNA and bin36_IDBA_re-assembly_contigs.fa_assembly.RAST.CDS.107 | -
ATP:4-methyl-5-(2-hydroxyethyl)-thiazole 2-phosphotransferase | ATP + 4-Methyl-5--2-hydroxyethyl-thiazole => ADP + H+ + 4-Methyl-5--2-phosphoethyl-thiazole | cytosol | 2.7.1.50 | bin36_IDBA_re-assembly_contigs.fa_assembly.RAST.CDS.1373_mRNA and bin36_IDBA_re-assembly_contigs.fa_assembly.RAST.CDS.1373 | -
glycine oxidase | O2 + Glycine => H2O2 + Iminoglycine | cytosol | 1.4.3.19 | bin36_IDBA_re-assembly_contigs.fa_assembly.RAST.CDS.106 and bin36_IDBA_re-assembly_contigs.fa_assembly.RAST.CDS.106_mRNA | -
thiC (gene name) | S-Adenosyl-L-methionine + AIR => Formate + L-Methionine + H+ + CO + 4-Amino-5-phosphomethyl-2-methylpyrimidine + 5'-Deoxyadenosine | cytosol | 4.1.99.17 | bin36_IDBA_re-assembly_contigs.fa_assembly.RAST.CDS.108 and bin36_IDBA_re-assembly_contigs.fa_assembly.RAST.CDS.108_mRNA | -
ATP:thiamine diphosphotransferase | ATP + Thiamin => AMP + TPP + H+ | cytosol | 2.7.6.2 | - | -

Subsystem: Thiamine metabolism